Generated by homology with MetaCyc database (JunGeng/Microbiota-D3): methylerythritol phosphate pathway I
Organism: Akkermansia muciniphila
7 reactions and 6 genes.

1. isopentenyl-diphosphate:NAD(P)+ oxidoreductase (ISPH2-RXN), EC 1.17.7.4
   (E)-4-hydroxy-3-methylbut-2-en-1-yl diphosphate + 2 H+ + 2 Reduced-ferredoxins -> isopentenyl diphosphate + 2 Oxidized-ferredoxins + H2O  (system)
   Genes: GOZ73_RS09220

2. dimethylallyl-diphosphate:NAD(P)+ oxidoreductase (RXN0-884), EC 1.17.7.4
   (E)-4-hydroxy-3-methylbut-2-en-1-yl diphosphate + 2 H+ + 2 Reduced-ferredoxins -> dimethylallyl diphosphate + 2 Oxidized-ferredoxins + H2O  (system)
   Genes: GOZ73_RS09220

3. 1-deoxy-D-xylulose-5-phosphate synthase;1-deoxy-D-xylulose 5-phosphate synthase;1-deoxyxylulose-5-phosphate synthase (DXS-RXN), EC 2.2.1.7
   D-glyceraldehyde 3-phosphate + H+ + pyruvate -> CO2 + 1-deoxy-D-xylulose 5-phosphate  (system)
   Genes: WP_012419372.1

4. 1-deoxy-D-xylulose 5-phosphate reductoisomerase;1-deoxy-D-ribulose 5-phosphate reductoisomerase (DXPREDISOM-RXN), EC 1.1.1.267
   2-C-methyl-D-erythritol 4-phosphate + NADP+ <-> 1-deoxy-D-xylulose 5-phosphate + NADPH + H+  (system)
   Genes: WP_012420769.1

5. 2-C-methyl-D-erythritol 4-phosphate cytidylyltransferase;4-diphosphocytidyl-2C-methyl-D-erythritol synthase (2.7.7.60-RXN), EC 2.7.7.60
   2-C-methyl-D-erythritol 4-phosphate + CTP + H+ -> 4-(cytidine 5'-diphospho)-2-C-methyl-D-erythritol + diphosphate  (system)
   Genes: WP_012419128.1

6. 4-(cytidine 5'-diphospho)-2-C-methyl-D-erythritol kinase;4-diphosphocytidyl-2-C-methyl-D-erythritol kinase (2.7.1.148-RXN), EC 2.7.1.148
   4-(cytidine 5'-diphospho)-2-C-methyl-D-erythritol + ATP -> 2-phospho-4-(cytidine 5'-diphospho)-2-C-methyl-D-erythritol + ADP + H+  (system)
   Genes: WP_012420235.1

7. 2-C-methyl-D-erythritol 2,4-cyclodiphosphate synthase;2C-methyl-D-erythritol 2,4-cyclodiphosphate synthase (RXN0-302), EC 4.6.1.12
   2-phospho-4-(cytidine 5'-diphospho)-2-C-methyl-D-erythritol -> 2-C-methyl-D-erythritol-2,4-cyclodiphosphate + CMP  (system)
   Genes: ispF

Genes: GOZ73_RS09220, ispF, WP_012419372.1, WP_012420769.1, WP_012419128.1, WP_012420235.1